Metabolic pathways - Neodiprion lecontei (redheaded pine sawfly) (part 9 of 9)
KEGG pathway nlo01100
Organism: Neodiprion lecontei (redheaded pine sawfly) (Eukaryotes > Animals > Insects > Hymenoptera)
Projected from a reference pathway through KEGG orthologs, so not all of it need apply to this organism.

Further reactions
  1-(1-Alkenyl)-sn-glycero-3-phosphoethanolamine <=> sn-Glycero-3-phosphoethanolamine. 1-(1-Alkenyl)-sn-glycero-3-phosphoethanolamine + H2O <=> Aldehyde + sn-Glycero-3-phosphoethanolamine (R03415, EC 3.3.2.2). Catalysed by alkenylglycerophosphocholine hydrolase: 107224558.
  1D-myo-Inositol 3,4,5,6-tetrakisphosphate <=> 1D-myo-Inositol 1,3,4,5,6-pentakisphosphate. ATP + 1D-myo-Inositol 3,4,5,6-tetrakisphosphate <=> ADP + 1D-myo-Inositol 1,3,4,5,6-pentakisphosphate (R03479, EC 2.7.1.134). Catalysed by inositol-1,3,4-trisphosphate 5/6-kinase / inositol-tetrakisphosphate 1-kinase: 107218311.
  Phylloquinone <=> Vitamin K1 epoxide. Phylloquinone + Oxidized dithiothreitol + H2O <=> Vitamin K1 epoxide + Dithiothreitol (R03511, EC 1.17.4.4). Catalysed by vitamin-K-epoxide reductase (warfarin-sensitive): Vkor (107218685).
  2-Hydroxyglutarate <=> 2-Oxoglutarate. 2-Hydroxyglutarate + FAD <=> 2-Oxoglutarate + FADH2 (R03534, EC 1.1.99.2). Catalysed by 2-hydroxyglutarate dehydrogenase: L2HGDH (107222141).
  Carbamate <=> Carbamoyl phosphate. ATP + Carbamate <=> ADP + Carbamoyl phosphate (R01395, EC 6.3.5.5). Catalysed by carbamoyl-phosphate synthase / aspartate carbamoyltransferase / dihydroorotase: rudimentary.
  Hydrogen selenide <=> Selenophosphoric acid. ATP + Hydrogen selenide + H2O <=> AMP + Selenophosphoric acid + Orthophosphate (R03595, EC 2.7.9.3). Catalysed by selenide, water dikinase: Sps1 (107217305).
  Selenophosphoric acid <=> L-Selenocysteinyl-tRNA(Sec). O-Phosphoseryl-tRNA(Sec) + Selenophosphoric acid + H2O <=> L-Selenocysteinyl-tRNA(Sec) + 2 Orthophosphate (R08224, EC 2.9.1.2). Catalysed by O-phospho-L-seryl-tRNASec:L-selenocysteinyl-tRNA synthase: SecS (107227751).
  Linoleate <=> Phosphatidylcholine. Phosphatidylcholine + H2O <=> 1-Acyl-sn-glycero-3-phosphocholine + Linoleate (R07064, EC 3.1.1.4). Catalysed by secretory phospholipase A2: GXIVsPLA2, 107224726, 107225462, 107227357; calcium-independent phospholipase A2: iPLA2-VIA, 107225978.
  Glutaminyl-tRNA <=> L-Glutamine. ATP + L-Glutamine + tRNA(Gln) <=> AMP + Diphosphate + Glutaminyl-tRNA (R03652, EC 6.1.1.18). Catalysed by glutaminyl-tRNA synthetase: GlnRS (107227645).
  5,6-Dihydroxyindole <=> Indole-5,6-quinone. 2 5,6-Dihydroxyindole + Oxygen <=> 2 Indole-5,6-quinone + 2 H2O (R04884, EC 1.14.18.1). Catalysed by tyrosinase: 107224379.
  2-Dehydro-3-deoxy-L-fuconate <=> L-Fuconate. L-Fuconate <=> 2-Dehydro-3-deoxy-L-fuconate + H2O (R03688, EC 4.2.1.68). Catalysed by L-fuconate dehydratase: 107224211.
  Aminoacetone <=> Methylglyoxal. Aminoacetone + H2O + Oxygen <=> Methylglyoxal + Ammonia + Hydrogen peroxide (R02529, EC 1.4.3.4). Catalysed by monoamine oxidase: 124293170.
  Tryparedoxin <=> Tryparedoxin disulfide. 2'-Deoxyribonucleoside diphosphate + Tryparedoxin disulfide + H2O <=> Ribonucleoside diphosphate + Tryparedoxin (R08363, EC 1.17.4.1). Catalysed by ribonucleoside-diphosphate reductase subunit M1: RnrL; ribonucleoside-diphosphate reductase subunit M2: RnrS.
  Protein lysine <=> Protein N6-methyl-L-lysine. Protein lysine + S-Adenosyl-L-methionine <=> Protein N6-methyl-L-lysine + S-Adenosyl-L-homocysteine (R03875, EC 2.1.1.354, 2.1.1.356, 2.1.1.357, 2.1.1.360, 2.1.1.361, 2.1.1.60). Catalysed by [histone H3]-lysine4/36 N-trimethyltransferase SMYD: Smyd3 (107218789); [histone H3]-lysine79 N-trimethyltransferase: gpp (107222026); [histone H4]-lysine20 N-methyltransferase SETD8: Set8 (107217471); [histone H3]-lysine27 N-trimethyltransferase EZH2: E(z) (107219792); calmodulin-lysine N-methyltransferase: 107222136.
  Protein N6-methyl-L-lysine <=> Protein N6,N6-dimethyl-L-lysine. S-Adenosyl-L-methionine + Protein N6-methyl-L-lysine <=> S-Adenosyl-L-homocysteine + Protein N6,N6-dimethyl-L-lysine (R04866, EC 2.1.1.354, 2.1.1.356, 2.1.1.357, 2.1.1.360, 2.1.1.60). Catalysed by [histone H3]-lysine4/36 N-trimethyltransferase SMYD: Smyd3; [histone H3]-lysine79 N-trimethyltransferase: gpp; [histone H3]-lysine27 N-trimethyltransferase EZH2: E(z); calmodulin-lysine N-methyltransferase: 107222136.
  Protein N6,N6-dimethyl-L-lysine <=> Protein N6,N6,N6-trimethyl-L-lysine. S-Adenosyl-L-methionine + Protein N6,N6-dimethyl-L-lysine <=> S-Adenosyl-L-homocysteine + Protein N6,N6,N6-trimethyl-L-lysine (R04867, EC 2.1.1.354, 2.1.1.356, 2.1.1.360, 2.1.1.366, 2.1.1.60). Catalysed by [histone H3]-N6,N6-dimethyl-lysine9 N-methyltransferase: egg (107217676); [histone H3]-lysine4/36 N-trimethyltransferase SMYD: Smyd3; [histone H3]-lysine79 N-trimethyltransferase: gpp; [histone H3]-lysine27 N-trimethyltransferase EZH2: E(z); calmodulin-lysine N-methyltransferase: 107222136.
  Glutaminyl-tRNA <=> L-Glutamyl-tRNA(Gln). Glutaminyl-tRNA + L-Glutamate + Orthophosphate + ADP <=> L-Glutamyl-tRNA(Gln) + L-Glutamine + ATP + H2O (R03905, EC 6.3.5.7). Catalysed by aspartyl-tRNA(Asn)/glutamyl-tRNA(Gln) amidotransferase subunit A: GatA (107225553); aspartyl-tRNA(Asn)/glutamyl-tRNA(Gln) amidotransferase subunit B: GatB (107227197); aspartyl-tRNA(Asn)/glutamyl-tRNA(Gln) amidotransferase subunit C: GatC (107216808).
  3-Hydroxyisovaleryl-CoA <=> 3-Methylcrotonyl-CoA. 3-Hydroxyisovaleryl-CoA <=> 3-Methylcrotonyl-CoA + H2O (R04137, EC 4.2.1.17). Catalysed by enoyl-CoA hydratase: Echs1; enoyl-CoA hydratase / long-chain 3-hydroxyacyl-CoA dehydrogenase: Mtpalpha.
  2-Acyl-1-alkyl-sn-glycero-3-phosphate <=> 1-Alkyl-2-acylglycerol. 2-Acyl-1-alkyl-sn-glycero-3-phosphate + H2O <=> 1-Alkyl-2-acylglycerol + Orthophosphate (R04162, EC 3.1.3.4). Catalysed by phospholipid phosphatase: wun.
  Globoside <=> alpha-D-Galactosyl-(1->4)-beta-D-galactosyl-(1->4)-beta-D-glucosyl-(1<->1)-ceramide. alpha-D-Galactosyl-(1->4)-beta-D-galactosyl-(1->4)-beta-D-glucosyl-(1<->1)-ceramide + N-Acetyl-D-galactosamine <=> Globoside + H2O (R04184, EC 3.2.1.52). Catalysed by hexosaminidase: 107216657, Hexo1, 107222844.
  (2S,3S)-3-Hydroxy-2-methylbutanoyl-CoA <=> 2-Methylacetoacetyl-CoA. (2S,3S)-3-Hydroxy-2-methylbutanoyl-CoA + NAD+ <=> 2-Methylacetoacetyl-CoA + NADH + H+ (R04203, EC 1.1.1.178, 1.1.1.35). Catalysed by 3-hydroxyacyl-CoA dehydrogenase: 107219440; 3-hydroxyacyl-CoA dehydrogenase / 3-hydroxy-2-methylbutyryl-CoA dehydrogenase: scu (107224820).
  (2S,3S)-3-Hydroxy-2-methylbutanoyl-CoA <=> 2-Methylbut-2-enoyl-CoA. (2S,3S)-3-Hydroxy-2-methylbutanoyl-CoA <=> 2-Methylbut-2-enoyl-CoA + H2O (R04204, EC 4.2.1.17). Catalysed by enoyl-CoA hydratase: Echs1; enoyl-CoA hydratase / long-chain 3-hydroxyacyl-CoA dehydrogenase: Mtpalpha.
  2-Methylbut-2-enoyl-CoA <=> (S)-2-Methylbutanoyl-CoA. (S)-2-Methylbutanoyl-CoA + Acceptor <=> 2-Methylbut-2-enoyl-CoA + Reduced acceptor (R03172, EC 1.3.8.1, 1.3.8.5, 1.3.8.7). Catalysed by butyryl-CoA dehydrogenase: Arc42; acyl-CoA dehydrogenase: Mcad; short-chain 2-methylacyl-CoA dehydrogenase: 107227763.
  2-Aminoethylphosphonate <=> CMP-2-aminoethylphosphonate. CTP + 2-Aminoethylphosphonate <=> Diphosphate + CMP-2-aminoethylphosphonate (R04247, EC 2.7.7.14). Catalysed by ethanolamine-phosphate cytidylyltransferase: Pect.
  CMP-2-aminoethylphosphonate <=> Diacylglyceryl-2-aminoethylphosphonate. CMP-2-aminoethylphosphonate + 1,2-Diacyl-sn-glycerol <=> CMP + Diacylglyceryl-2-aminoethylphosphonate (R04920, EC 2.7.8.1). Catalysed by ethanolaminephosphotransferase: 107224919; choline/ethanolamine phosphotransferase: bbc.
  O-1-Alk-1-enyl-2-acyl-sn-glycero-3-phosphoethanolamine <=> 1-Alkyl-2-acylglycerophosphoethanolamine. 1-Alkyl-2-acylglycerophosphoethanolamine + 2 Ferrocytochrome b5 + Oxygen + 2 H+ <=> O-1-Alk-1-enyl-2-acyl-sn-glycero-3-phosphoethanolamine + 2 Ferricytochrome b5 + 2 H2O (R04571, EC 1.14.19.77). Catalysed by plasmanylethanolamine desaturase: Kua (107217721).
  O-1-Alk-1-enyl-2-acyl-sn-glycero-3-phosphoethanolamine <=> 1-Alkenyl-2-acylglycerol. O-1-Alk-1-enyl-2-acyl-sn-glycero-3-phosphoethanolamine + CMP <=> 1-Alkenyl-2-acylglycerol + CDP-ethanolamine (R07384, EC 2.7.8.1). Catalysed by ethanolaminephosphotransferase: 107224919; choline/ethanolamine phosphotransferase: bbc.
  O-1-Alk-1-enyl-2-acyl-sn-glycero-3-phosphoethanolamine <=> 2-Acyl-1-(1-alkenyl)-sn-glycero-3-phosphate. O-1-Alk-1-enyl-2-acyl-sn-glycero-3-phosphoethanolamine + H2O <=> 2-Acyl-1-(1-alkenyl)-sn-glycero-3-phosphate + Ethanolamine (R07385, EC 3.1.4.4). Catalysed by phospholipase D1/2: Pld; phospholipase D3/4: 107222714.
  Phosphatidylinositol-3,4,5-trisphosphate <=> 1-Phosphatidyl-D-myo-inositol 4,5-bisphosphate. Phosphatidylinositol-3,4,5-trisphosphate + H2O <=> 1-Phosphatidyl-D-myo-inositol 4,5-bisphosphate + Orthophosphate (R04513, EC 3.1.3.67). Catalysed by phosphatidylinositol-3,4,5-trisphosphate 3-phosphatase and dual-specificity protein phosphatase PTEN: Pten.
  Phosphatidylinositol-3,4,5-trisphosphate <=> 1-Phosphatidyl-D-myo-inositol 4,5-bisphosphate. ATP + 1-Phosphatidyl-D-myo-inositol 4,5-bisphosphate <=> ADP + Phosphatidylinositol-3,4,5-trisphosphate (R04545, EC 2.7.1.153). Catalysed by phosphatidylinositol-4,5-bisphosphate 3-kinase catalytic subunit alpha/beta/delta: Pi3K92E (107221715).
  D-Galactosyl-N-acetyl-D-galactosaminyl-(N-acetylneuraminyl)-D-galactosyl-D-glucosylceramide <=> N-Acetyl-D-galactosaminyl-(N-acetylneuraminyl)-D-galactosyl-D-glucosylceramide. D-Galactosyl-N-acetyl-D-galactosaminyl-(N-acetylneuraminyl)-D-galactosyl-D-glucosylceramide + H2O <=> N-Acetyl-D-galactosaminyl-(N-acetylneuraminyl)-D-galactosyl-D-glucosylceramide + D-Galactose (R04633, EC 3.2.1.23). Catalysed by beta-galactosidase: 107228154.
  N-Acetyl-D-galactosaminyl-(N-acetylneuraminyl)-D-galactosyl-D-glucosylceramide <=> GM3. N-Acetyl-D-galactosaminyl-(N-acetylneuraminyl)-D-galactosyl-D-glucosylceramide + H2O <=> GM3 + N-Acetyl-D-galactosamine (R04586, EC 3.2.1.52). Catalysed by hexosaminidase: 107216657, Hexo1, 107222844.
  5-Hydroxyindoleacetaldehyde <=> 5-Hydroxyindoleacetate. 5-Hydroxyindoleacetaldehyde + NAD+ + H2O <=> 5-Hydroxyindoleacetate + H+ + NADH (R04903, EC 1.2.1.3). Catalysed by aldehyde dehydrogenase (NAD+): 107227379, Aldh; aldehyde dehydrogenase family 7 member A1: Aldh7A1.
  5-Hydroxykynurenamine <=> 4,6-Dihydroxyquinoline. 5-Hydroxykynurenamine + H2O + Oxygen <=> 4,6-Dihydroxyquinoline + Ammonia + Hydrogen peroxide + H2O (R04908, EC 1.4.3.4). Catalysed by monoamine oxidase: 124293170.
  5-Hydroxykynurenamine <=> 5-Hydroxykynurenine. 5-Hydroxykynurenamine + CO2 <=> 5-Hydroxykynurenine (R04909, EC 4.1.1.28). Catalysed by aromatic-L-amino-acid/L-tryptophan decarboxylase: 107222839, Ddc.
  Se-Methyl-L-selenocysteine <=> Methaneselenol. Se-Methyl-L-selenocysteine + H2O <=> Pyruvate + Ammonia + Methaneselenol (R09366, EC 4.4.1.1, 4.4.1.13). Catalysed by kynurenine---oxoglutarate transaminase / cysteine-S-conjugate beta-lyase / glutamine---phenylpyruvate transaminase: Kyat; cystathionine gamma-lyase: Cth.
  L-Selenocystathionine <=> Selenohomocysteine. L-Selenocystathionine + H2O <=> Selenohomocysteine + Ammonia + Pyruvate (R04941, EC 4.4.1.13). Catalysed by kynurenine---oxoglutarate transaminase / cysteine-S-conjugate beta-lyase / glutamine---phenylpyruvate transaminase: Kyat.
  L-Selenomethionine <=> Methaneselenol. L-Selenomethionine + H2O <=> Methaneselenol + Ammonia + 2-Oxobutanoate (R04770, EC 4.4.1.1). Catalysed by cystathionine gamma-lyase: Cth.
  L-Selenomethionine <=> Selenomethionyl-tRNA(Met). ATP + L-Selenomethionine + tRNA(Met) <=> AMP + Diphosphate + Selenomethionyl-tRNA(Met) (R04773, EC 6.1.1.10). Catalysed by methionyl-tRNA synthetase: MetRS (107223333), 107227028.
  D-Urobilinogen <=> Bilirubin beta-diglucuronide. Bilirubin beta-diglucuronide + 2 H2O + 3 Reduced acceptor <=> D-Urobilinogen + 2 D-Glucuronate + 3 Acceptor (R04979, EC 3.2.1.31). Catalysed by beta-glucuronidase: 107227312.
  GA1 <=> GA2. GA1 + H2O <=> GA2 + D-Galactose (R05112, EC 3.2.1.23). Catalysed by beta-galactosidase: 107228154.
  GA2 <=> Lactosylceramide. GA2 + H2O <=> Lactosylceramide + N-Acetyl-D-galactosamine (R03492, EC 3.2.1.52). Catalysed by hexosaminidase: 107216657, Hexo1, 107222844.
  trans-3-Chloroacrylic acid <=> trans-3-Chloroallyl aldehyde. trans-3-Chloroallyl aldehyde + H2O <=> trans-3-Chloroacrylic acid + 2 H+ (R05237, EC 1.2.1.3). Catalysed by aldehyde dehydrogenase (NAD+): 107227379, Aldh.
  trans-3-Chloroallyl aldehyde <=> trans-3-Chloro-2-propene-1-ol. trans-3-Chloro-2-propene-1-ol + NAD+ <=> trans-3-Chloroallyl aldehyde + NADH + H+ (R05233, EC 1.1.1.1). Catalysed by S-(hydroxymethyl)glutathione dehydrogenase / alcohol dehydrogenase: Fdh.
  cis-3-Chloroacrylic acid <=> cis-3-Chloroallyl aldehyde. cis-3-Chloroallyl aldehyde + H2O <=> cis-3-Chloroacrylic acid + 2 H+ (R05238, EC 1.2.1.3). Catalysed by aldehyde dehydrogenase (NAD+): 107227379, Aldh.
  cis-3-Chloroallyl aldehyde <=> cis-3-Chloro-2-propene-1-ol. cis-3-Chloro-2-propene-1-ol + NAD+ <=> cis-3-Chloroallyl aldehyde + NADH + H+ (R05234, EC 1.1.1.1). Catalysed by S-(hydroxymethyl)glutathione dehydrogenase / alcohol dehydrogenase: Fdh.
  Chloroacetic acid <=> Chloroacetaldehyde. Chloroacetaldehyde + NAD+ + H2O <=> Chloroacetic acid + NADH + H+ (R05286, EC 1.2.1.3). Catalysed by aldehyde dehydrogenase (NAD+): 107227379, Aldh.
  Reduced riboflavin <=> Riboflavin. Reduced riboflavin + NADP+ <=> Riboflavin + NADPH + H+ (R05707, EC 1.5.1.30). Catalysed by biliverdin reductase / flavin reductase: 107221269.
  1-Phosphatidyl-1D-myo-inositol 3,5-bisphosphate <=> 1-Phosphatidyl-1D-myo-inositol 3-phosphate. ATP + 1-Phosphatidyl-1D-myo-inositol 3-phosphate <=> ADP + 1-Phosphatidyl-1D-myo-inositol 3,5-bisphosphate (R05802, EC 2.7.1.150). Catalysed by 1-phosphatidylinositol-3-phosphate 5-kinase: fab1 (107226266).
  Forssman antigen <=> Globoside. H2O + Forssman antigen <=> N-Acetyl-D-galactosamine + Globoside (R05966, EC 3.2.1.49). Catalysed by alpha-N-acetylgalactosaminidase: 107222644.
  Globo-H <=> Galactosylgloboside. GDP-L-fucose + Galactosylgloboside <=> GDP + Globo-H (R05968, EC 2.4.1.69). Catalysed by galactoside 2-L-fucosyltransferase 1/2: 107220001.
  L-Allothreonine <=> Glycine. L-Allothreonine <=> Glycine + Acetaldehyde (R06171, EC 4.1.2.48). Catalysed by threonine aldolase: 107226147.
  Gal-TypeIIA glycolipid <=> Type IIIH glycolipid. GDP-L-fucose + Gal-TypeIIA glycolipid <=> GDP + Type IIIH glycolipid (R06031, EC 2.4.1.69). Catalysed by galactoside 2-L-fucosyltransferase 1/2: 107220001.
  15(S)-HPETE <=> (15S)-15-Hydroxy-5,8,11-cis-13-trans-eicosatetraenoate. 2 Glutathione + 15(S)-HPETE <=> Glutathione disulfide + (15S)-15-Hydroxy-5,8,11-cis-13-trans-eicosatetraenoate + H2O (R07035, EC 1.11.1.12). Catalysed by phospholipid-hydroperoxide glutathione peroxidase: 107223532.
  1-(1-Alkenyl)-sn-glycero-3-phosphoethanolamine <=> O-1-Alk-1-enyl-2-acyl-sn-glycero-3-phosphoethanolamine. O-1-Alk-1-enyl-2-acyl-sn-glycero-3-phosphoethanolamine + H2O <=> 1-(1-Alkenyl)-sn-glycero-3-phosphoethanolamine + Carboxylate (R07379, EC 3.1.1.4). Catalysed by secretory phospholipase A2: GXIVsPLA2, 107224726, 107225462, 107227357; calcium-independent phospholipase A2: iPLA2-VIA, 107225978.
  1-(1-Alkenyl)-sn-glycero-3-phosphoethanolamine <=> 1-(1-Alkenyl)-sn-glycero-3-phosphate. 1-(1-Alkenyl)-sn-glycero-3-phosphoethanolamine + H2O <=> 1-(1-Alkenyl)-sn-glycero-3-phosphate + Ethanolamine (R07388, EC 3.1.4.39). Catalysed by lysophospholipase D: 107224509.
  9-cis-Retinal <=> 9-cis-Retinoic acid. 9-cis-Retinal + NAD+ + H2O <=> 9-cis-Retinoic acid + NADH + H+ (R08385, EC 1.2.1.36). Catalysed by retinal dehydrogenase: 107227381, 107227382, 107227383, 107227384, 107227390.
  9-cis-Retinol <=> 9-cis-Retinal. 9-cis-Retinol + NADP+ <=> 9-cis-Retinal + NADPH + H+ (R08383, EC 1.1.1.-). Catalysed by dehydrogenase/reductase SDR family member 4: DHRS4; retinol dehydrogenase 12: 107219831, 107219839, 107224917.
  N-Acetyl-D-galactosamine <=> N-Acetyl-alpha-D-galactosamine 1-phosphate. N-Acetyl-D-galactosamine + ATP <=> N-Acetyl-alpha-D-galactosamine 1-phosphate + ADP (R08967, EC 2.7.1.157). Catalysed by N-acetylgalactosamine kinase: Galk (107218318).
  Prostaglandin F2alpha <=> Prostaglandin H2. Thioredoxin + Prostaglandin H2 <=> Thioredoxin disulfide + Prostaglandin F2alpha (R09506, EC 1.11.1.20). Catalysed by prostamide/prostaglandin F2alpha synthase: 107224332.
  FADH2 <=> FAD. FAD + NADPH + H+ <=> FADH2 + NADP+ (R09520, EC 1.5.1.30). Catalysed by biliverdin reductase / flavin reductase: 107221269.
  Phosphatidylinositol-3,4,5-trisphosphate <=> 1-Phosphatidyl-1D-myo-inositol 3,4-bisphosphate. Phosphatidylinositol-3,4,5-trisphosphate + H2O <=> 1-Phosphatidyl-1D-myo-inositol 3,4-bisphosphate + Orthophosphate (R09827, EC 3.1.3.36). Catalysed by inositol polyphosphate 5-phosphatase INPP5B/F: Ocrl; inositol polyphosphate 5-phosphatase INPP5E: INPP5E; synaptojanin: Synj.
  Leukotriene C4 <=> Leukotriene D4. Leukotriene C4 + H2O <=> Leukotriene D4 + L-Glutamate (R09875, EC 3.4.19.14). Catalysed by gamma-glutamyltranspeptidase / glutathione hydrolase / leukotriene-C4 hydrolase: 107217064, 107219301.
  2,3-Epoxymenaquinone <=> Menaquinone. 2,3-Epoxymenaquinone + Dithiothreitol <=> Menaquinone + Oxidized dithiothreitol + H2O (R09992, EC 1.17.4.4). Catalysed by vitamin-K-epoxide reductase (warfarin-sensitive): Vkor.
  Very-long-chain (3R)-3-hydroxyacyl-CoA <=> Very-long-chain 3-oxoacyl-CoA. Very-long-chain (3R)-3-hydroxyacyl-CoA + NADP+ <=> Very-long-chain 3-oxoacyl-CoA + NADPH + H+ (R10826, EC 1.1.1.330). Catalysed by 17beta-estradiol 17-dehydrogenase / very-long-chain 3-oxoacyl-CoA reductase: 107220904, 107224542.
  Very-long-chain (3R)-3-hydroxyacyl-CoA <=> Very-long-chain trans-2,3-dehydroacyl-CoA. Very-long-chain (3R)-3-hydroxyacyl-CoA <=> Very-long-chain trans-2,3-dehydroacyl-CoA + H2O (R10827, EC 4.2.1.134). Catalysed by very-long-chain (3R)-3-hydroxyacyl-CoA dehydratase: Hacd2 (107217938), Hacd1 (107221863).
  1-Phosphatidyl-1D-myo-inositol 3,5-bisphosphate <=> 1-Phosphatidyl-1D-myo-inositol 5-phosphate. 1-Phosphatidyl-1D-myo-inositol 3,5-bisphosphate + H2O <=> 1-Phosphatidyl-1D-myo-inositol 5-phosphate + Orthophosphate (R10928, EC 3.1.3.95). Catalysed by myotubularin-related protein 1/2: mtm (107218046); myotubularin-related protein 6/7/8: Mtmr6 (107222635); myotubularin-related protein 14: EDTP (107226864).
  1-Phosphatidyl-1D-myo-inositol 5-phosphate <=> 1-Phosphatidyl-D-myo-inositol 4,5-bisphosphate. ATP + 1-Phosphatidyl-1D-myo-inositol 5-phosphate <=> ADP + 1-Phosphatidyl-D-myo-inositol 4,5-bisphosphate (R05803, EC 2.7.1.149). Catalysed by 1-phosphatidylinositol-5-phosphate 4-kinase: PIP4K (107220998).
  (S)-2-Aminobutanoate <=> 2-Oxobutanoate. (S)-2-Aminobutanoate + 2-Oxoglutarate <=> 2-Oxobutanoate + L-Glutamate (R10991, EC 2.6.1.42). Catalysed by branched-chain amino acid aminotransferase: Bcat.
  (S)-2-Aminobutanoate <=> 2-Oxobutanoate. L-Alanine + 2-Oxobutanoate <=> Pyruvate + (S)-2-Aminobutanoate (R10992, EC 2.6.1.44). Catalysed by alanine-glyoxylate transaminase / (R)-3-amino-2-methylpropionate-pyruvate transaminase: 107217797.
  (S)-2-Aminobutanoate <=> gamma-L-Glutamyl-L-2-aminobutyrate. ATP + L-Glutamate + (S)-2-Aminobutanoate <=> ADP + Orthophosphate + gamma-L-Glutamyl-L-2-aminobutyrate (R10993, EC 6.3.2.2). Catalysed by glutamate---cysteine ligase catalytic subunit: Gclc; glutamate---cysteine ligase regulatory subunit: Gclm.
  gamma-L-Glutamyl-L-2-aminobutyrate <=> Ophthalmate. ATP + gamma-L-Glutamyl-L-2-aminobutyrate + Glycine <=> ADP + Orthophosphate + Ophthalmate (R10994, EC 6.3.2.3). Catalysed by glutathione synthase: 107216832, 107218996.
  1-Phosphatidyl-1D-myo-inositol 3,5-bisphosphate <=> 1-Phosphatidyl-1D-myo-inositol 3-phosphate. 1-Phosphatidyl-1D-myo-inositol 3,5-bisphosphate + H2O <=> 1-Phosphatidyl-1D-myo-inositol 3-phosphate + Orthophosphate (R12124, EC 3.1.3.-). Catalysed by phosphatidylinositol 3,5-bisphosphate 5-phosphatase: FIG4 (107219645).
  Polyprenol <=> Dolichol. Dolichol + NADP+ <=> Polyprenol + NADPH + H+ (R12299, EC 1.3.1.94). Catalysed by 3-oxo-5-alpha-steroid 4-dehydrogenase 3 / polyprenol reductase: 107222435.
  Dolichol <=> Dolichyl phosphate. CTP + Dolichol <=> CDP + Dolichyl phosphate (R01018, EC 2.7.1.108). Catalysed by dolichol kinase: Dolk (107226902).
  Dolichal <=> ditrans,polycis-Polyprenal. Dolichal + NADP+ <=> ditrans,polycis-Polyprenal + NADPH + H+ (R13444, EC 1.3.1.94). Catalysed by 3-oxo-5-alpha-steroid 4-dehydrogenase 3 / polyprenol reductase: 107222435.
  C22972 <=> C22966 + Hexadecanoic acid. C22972 + H2O <=> C22966 + Hexadecanoic acid (R12687, EC 3.-.-.-). Catalysed by GPI inositol-deacylase: PGAP1.
  C22966 <=> C22967. C22966 + H2O <=> C22967 + Unsaturated fatty acid (R13395, EC 3.1.1.-). Catalysed by post-GPI attachment to proteins factor 3: PGAP3.
  Acyl-[acyl-carrier protein] + Malonyl-[acyl-carrier protein] <=> 3-Oxoacyl-[acyl-carrier protein] + CO2 + Acyl-carrier protein (R02768, EC 2.3.1.179). Catalysed by 3-oxoacyl-[acyl-carrier-protein] synthase II: 107221189.

Other genes on the map
  107221805: cytochrome b-c1 complex subunit Rieske, mitochondrial-like [K00411; EC 7.1.1.8]
  RFeSP (107227983): cytochrome b-c1 complex subunit Rieske, mitochondrial isoform X1 [K00411; EC 7.1.1.8]
  124294712: LOW QUALITY PROTEIN: cytochrome b-like [K00412]
  Cyt-c1 (107221465): cytochrome c1, heme protein, mitochondrial [K00413]
  UQCR-C2 (107217743): cytochrome b-c1 complex subunit 2, mitochondrial [K00415]
  107217641: cytochrome b-c1 complex subunit 7 isoform X1 [K00417]
  UQCR-Q (107217239): cytochrome b-c1 complex subunit 8 [K00418]
  ox (107223153): cytochrome b-c1 complex subunit 9 isoform X1 [K00419]
  107219264: acyl-CoA Delta-9 desaturase isoform X2 [K00507; EC 1.14.19.1]
  107219267: acyl-CoA Delta-9 desaturase isoform X2 [K00507; EC 1.14.19.1]
  107220531: stearoyl-CoA desaturase 5 isoform X1 [K00507; EC 1.14.19.1]
  107220539: stearoyl-CoA desaturase 5 isoform X1 [K00507; EC 1.14.19.1]
  107220948: acyl-CoA Delta12-desaturase [K00507; EC 1.14.19.1]
  107220949: acyl-CoA Delta-9 desaturase [K00507; EC 1.14.19.1]
  107220959: acyl-CoA Delta-9 desaturase [K00507; EC 1.14.19.1]
  107221107: acyl-CoA Delta-9 desaturase [K00507; EC 1.14.19.1]
  107221242: acyl-CoA Delta-9 desaturase isoform X1 [K00507; EC 1.14.19.1]
  107224028: acyl-CoA Delta(11) desaturase-like [K00507; EC 1.14.19.1]
  107226226: stearoyl-CoA desaturase 5 [K00507; EC 1.14.19.1]
  107226635: (11Z)-hexadec-11-enoyl-CoA conjugase [K00507; EC 1.14.19.1]
  107227822: acyl-CoA Delta-9 desaturase [K00507; EC 1.14.19.1]
  Hsepi (107221644): D-glucuronyl C5-epimerase B [K01793; EC 5.1.3.17]
  ATPsynB (107225174): ATP synthase subunit b, mitochondrial [K02127]
  ATPsynC (107223773): ATP synthase lipid-binding protein, mitochondrial [K02128]
  ATPsynE (107224946): uncharacterized protein LOC107224946 [K02129]
  ATPsynF (107218756): putative ATP synthase subunit f, mitochondrial [K02130]
  ATPsynCF6 (107224944): ATP synthase-coupling factor 6, mitochondrial [K02131]
  blw (107222096): ATP synthase subunit alpha, mitochondrial [K02132]
  ATPsynbeta (107220308): ATP synthase subunit beta, mitochondrial [K02133; EC 7.1.2.2]
  ATPsyndelta (107223444): ATP synthase subunit delta, mitochondrial [K02134]
  107220891: protein stunted-like isoform X2 [K02135]
  ATPsyngamma (107222718): ATP synthase subunit gamma, mitochondrial [K02136]
  ATPsynO (107218970): ATP synthase subunit O, mitochondrial [K02137]
  107217719: ATP synthase subunit d, mitochondrial [K02138]
  107218391: ATP synthase subunit g, mitochondrial [K02140]
  VhaSFD (107220411): V-type proton ATPase subunit H isoform X1 [K02144]
  107219064: V-type proton ATPase catalytic subunit A [K02145; EC 7.1.2.2]
  107223017: V-type proton ATPase catalytic subunit A-like [K02145; EC 7.1.2.2]
  VhaAC39-1 (107222243): V-type proton ATPase subunit d [K02146]
  Vha55 (107220087): V-type proton ATPase subunit B [K02147]
  Vha44 (107217198): V-type proton ATPase subunit C isoform X1 [K02148]
  Vha36-1 (107216780): V-type proton ATPase subunit D [K02149]
  107220082: V-type proton ATPase subunit D [K02149]
  Vha26 (107220566): V-type proton ATPase subunit E [K02150]
  Vha14-1 (107226653): V-type proton ATPase subunit F 1 isoform X1 [K02151]
  Vha13 (107223857): V-type proton ATPase subunit G [K02152]
  107217914: V-type proton ATPase subunit e 2-like [K02153]
  Vha100-2 (107222619): V-type proton ATPase 116 kDa subunit a1 isoform X1 [K02154]
  Vha100-1 (107225179): V-type proton ATPase 116 kDa subunit a1 isoform X1 [K02154]
  Vha16 (107217986): V-type proton ATPase 16 kDa proteolipid subunit [K02155]
  107218816: LOW QUALITY PROTEIN: cytochrome c oxidase subunit 1-like [K02256; EC 7.1.1.9]
  124293275: LOW QUALITY PROTEIN: cytochrome c oxidase subunit 1-like [K02256; EC 7.1.1.9]
  124296036: LOW QUALITY PROTEIN: cytochrome c oxidase subunit 1-like [K02256; EC 7.1.1.9]
  Cox11 (107221850): cytochrome c oxidase assembly protein COX11, mitochondrial [K02258]
  107226063: cytochrome c oxidase subunit 4 isoform 1, mitochondrial-like [K02263]
  COX4 (107227588): cytochrome c oxidase subunit 4 isoform 1, mitochondrial [K02263]
  COX5A (107224899): cytochrome c oxidase subunit 5A, mitochondrial [K02264]
  107227840: cytochrome c oxidase subunit 5B, mitochondrial [K02265]
  107219281: cytochrome c oxidase subunit 6A2, mitochondrial [K02266]
  COX6B (107223583): cytochrome c oxidase subunit 12, mitochondrial [K02267]
  COX7C (107216844): cytochrome c oxidase subunit 7C, mitochondrial [K02272]
  Oscillin (107221137): glucosamine-6-phosphate isomerase isoform X1 [K02564; EC 3.5.99.6]
  sfl (107226406): bifunctional heparan sulfate N-deacetylase/N-sulfotransferase isoform X1 [K02577; EC 3.5.1.-, 2.8.2.8]
  107220368: acetyl-coenzyme A transporter 1 [K03372; EC 2.3.1.-]
  VhaPPA1-1 (107221690): V-type proton ATPase 21 kDa proteolipid subunit [K03661]
  107219743: V-type proton ATPase subunit S1 [K03662]
  ND-18 (107227982): NADH dehydrogenase [ubiquinone] iron-sulfur protein 4, mitochondrial [K03937]
  ND-15 (107221970): uncharacterized protein LOC107221970 [K03938]
  ND-13A (107220758): NADH dehydrogenase [ubiquinone] iron-sulfur protein 6, mitochondrial [K03939]
  ND-MWFE (107218239): uncharacterized protein LOC107218239 [K03945]
  ND-B8 (107223032): NADH dehydrogenase [ubiquinone] 1 alpha subcomplex subunit 2 [K03946]
  ND-MLRQ (107226294): cytochrome c oxidase subunit NDUFA4 [K03948]
  ND-13B (107218654): NADH dehydrogenase [ubiquinone] 1 alpha subcomplex subunit 5 [K03949]
  ND-B14 (107220390): NADH dehydrogenase [ubiquinone] 1 alpha subcomplex subunit 6 [K03950]
  107224231: NADH dehydrogenase [ubiquinone] 1 alpha subcomplex subunit 7 [K03951]
  ND-19 (107226727): NADH dehydrogenase [ubiquinone] 1 alpha subcomplex subunit 8 [K03952]
  ND-39 (107218530): NADH dehydrogenase [ubiquinone] 1 alpha subcomplex subunit 9, mitochondrial [K03953]
  ND-42 (107220342): NADH dehydrogenase [ubiquinone] 1 alpha subcomplex subunit 10, mitochondrial [K03954]
  ND-ACP (107219274): acyl carrier protein, mitochondrial isoform X1 [K03955]
  ND-B14.7 (107227299): uncharacterized protein LOC107227299 [K03956]
  ND-MNLL (107222297): NADH dehydrogenase [ubiquinone] 1 beta subcomplex subunit 1 [K03957]
  ND-B12 (107225844): NADH dehydrogenase [ubiquinone] 1 beta subcomplex subunit 3 [K03959]
  ND-B15 (107218659): NADH dehydrogenase [ubiquinone] 1 beta subcomplex subunit 4 [K03960]
  ND-SGDH (107220035): NADH dehydrogenase [ubiquinone] 1 beta subcomplex subunit 5, mitochondrial [K03961]
  ND-B17 (107218711): uncharacterized protein LOC107218711 [K03962]
  ND-B18 (107226081): NADH dehydrogenase [ubiquinone] 1 beta subcomplex subunit 7 [K03963]
  ND-ASHI (107219873): NADH dehydrogenase [ubiquinone] 1 beta subcomplex subunit 8, mitochondrial [K03964]
  ND-B22 (107221120): NADH dehydrogenase [ubiquinone] 1 beta subcomplex subunit 9 [K03965]
  ND-PDSW (107222070): NADH dehydrogenase [ubiquinone] 1 beta subcomplex subunit 10 [K03966]
  ND-B14.5B (107227124): NADH dehydrogenase [ubiquinone] 1 subunit C2 [K03968]
  GAA1 (107227131): glycosylphosphatidylinositol anchor attachment 1 protein isoform X1 [K05289]
  PIG-K (107223195): putative GPI-anchor transamidase [K05290]
  PIG-S (107226318): GPI transamidase component PIG-S isoform X1 [K05291]
  PIG-T (107221716): GPI transamidase component PIG-T [K05292]
  PIG-U (107224898): phosphatidylinositol glycan anchor biosynthesis class U protein [K05293]
  107222392: cytochrome c-2 [K08738]
  107222407: cytochrome c-1-like [K08738]
  NP15.6 (107225045): NADH dehydrogenase [ubiquinone] 1 beta subcomplex subunit 11, mitochondrial [K11351]
  ND-B17.2 (107226770): probable NADH dehydrogenase [ubiquinone] 1 alpha subcomplex subunit 12 [K11352]
  ND-B16.6 (107227571): NADH dehydrogenase [ubiquinone] 1 alpha subcomplex subunit 13 [K11353]
  107223226: cytochrome P450 307a1 [K14939]
  107225283: cytochrome P450 307a1 [K14939]
  107217173: 6-phosphofructo-2-kinase/fructose-2, 6-bisphosphatase isoform X1 [K19028; EC 2.7.1.105, 3.1.3.46]
  Pfrx (107225467): 6-phosphofructo-2-kinase/fructose-2, 6-bisphosphatase 1 isoform X1 [K19029; EC 2.7.1.105, 3.1.3.46]
  107221190: aromatic-L-amino-acid decarboxylase isoform X2 [K22329; EC 4.1.1.25]
  107221191: tyrosine decarboxylase [K22329; EC 4.1.1.25]

Modules complete in this genome
  Serine biosynthesis, glycerate-3P => serine (M00020)
  GABA (gamma-Aminobutyrate) shunt (M00027)
  C10-C20 isoprenoid biosynthesis, non-plant eukaryotes (M00367)
  Methionine degradation (M00035)
  Ubiquinone biosynthesis, eukaryotes, 4-hydroxybenzoate + polyprenyl-PP => ubiquinone (M00128)
  Pyrimidine degradation, uracil => beta-alanine, thymine => 3-aminoisobutanoate (M00046)
  Guanine ribonucleotide biosynthesis, IMP => GDP,GTP (M00050)
  Pyrimidine ribonucleotide biosynthesis, UMP => UDP/UTP,CDP/CTP (M00052)
  Inositol phosphate metabolism, PI=> PIP2 => Ins(1,4,5)P3 => Ins(1,3,4,5)P4 (M00130)
  Polyamine biosynthesis, arginine => ornithine => putrescine (M00134)
  Lysine degradation, lysine => saccharopine => acetoacetyl-CoA (M00032)
  Deoxyribonucleotide biosynthesis, ADP/GDP/CDP/UDP => dATP/dGTP/dCTP/dUTP (M00053)
  Leucine degradation, leucine => acetoacetate + acetyl-CoA (M00036)
  beta-Oxidation, acyl-CoA synthesis (M00086)
  C1-unit interconversion, eukaryotes (M00141)
  Glycosaminoglycan biosynthesis, linkage tetrasaccharide (M00057)
  Glycosaminoglycan biosynthesis, chondroitin sulfate backbone (M00058)
  Glycosaminoglycan biosynthesis, heparan sulfate backbone (M00059)
  Cysteine biosynthesis, homocysteine + serine => cysteine (M00338)
  Tyrosine degradation, tyrosine => homogentisate (M00044)
  NADH dehydrogenase (ubiquinone) Fe-S protein/flavoprotein complex, mitochondria (M00143)
  Succinate dehydrogenase (ubiquinone) (M00148)
  Citrate cycle, first carbon oxidation, oxaloacetate => 2-oxoglutarate (M00010)
  Citrate cycle, second carbon oxidation, 2-oxoglutarate => oxaloacetate (M00011)
  Glycolysis, core module involving three-carbon compounds (M00002)
  Gluconeogenesis, oxaloacetate => fructose-6P (M00003)
  Pentose phosphate pathway (Pentose phosphate cycle) (M00004)
  PRPP biosynthesis, ribose-5P => PRPP (M00005)
  Pentose phosphate pathway, oxidative phase, glucose-6P => ribulose-5P (M00006)
  Glycolysis (Embden-Meyerhof pathway), glucose => pyruvate (M00001)
  Glutathione biosynthesis, glutamate => glutathione (M00118)
  Fatty acid elongation in endoplasmic reticulum (M00415)
  Pentose phosphate pathway, non-oxidative phase, fructose-6P => ribose-5P (M00007)
  Citrate cycle (TCA cycle, Krebs cycle) (M00009)
  Malonate semialdehyde pathway, propanoyl-CoA => acetyl-CoA (M00013)
  Glucuronate pathway (uronate pathway) (M00014)
  Proline biosynthesis, glutamate => proline (M00015)
  Coenzyme A biosynthesis, pantothenate => CoA (M00120)
  C5 isoprenoid biosynthesis, mevalonate pathway (M00095)
  Acylglycerol degradation (M00098)
  Sphingosine biosynthesis (M00099)
  Sphingosine degradation (M00100)
  Cytochrome bc1 complex respiratory unit (M00151)
  UDP-Glc biosynthesis, Glc => UDP-Glc (M00549)
  Glycine cleavage system (M00621)
  Galactose degradation, Leloir pathway, galactose => alpha-D-glucose-1P (M00632)
  UDP-Gal biosynthesis, Gal => UDP-Gal (M00554)
  N-glycosylation by oligosaccharyltransferase (M00072)
  N-glycan precursor trimming (M00073)
  V-type ATPase, eukaryotes (M00160)
  Fatty acid biosynthesis, initiation (M00082)
  Fatty acid biosynthesis, elongation (M00083)
  Pyruvate oxidation, pyruvate => acetyl-CoA (M00307)
  Fatty acid elongation in mitochondria (M00085)
  beta-Oxidation (M00087)
  Triacylglycerol biosynthesis (M00089)
  Phosphatidylcholine (PC) biosynthesis, choline => PC (M00090)
  Phosphatidylethanolamine (PE) biosynthesis, ethanolamine => PE (M00092)
  Ceramide biosynthesis (M00094)
  beta-Oxidation, peroxisome, VLCFA (M00861)
  Heme biosynthesis, animals and fungi, glycine => heme (M00868)
  Tetrahydrobiopterin biosynthesis, GTP => BH4 (M00842)
  Glycogen degradation, glycogen => glucose-6P (M00855)
  Molybdenum cofactor biosynthesis, GTP => molybdenum cofactor (M00880)
  UDP-GlcNAc biosynthesis, eukaryotes, Fru-6P => UDP-GlcNAc (M00892)
  Pyrimidine deoxyribonucleotide biosynthesis, UDP => dTTP (M00938)
  Proline degradation, proline => glutamate (M00970)
  Proline metabolism (M00972)
  Guanine ribonucleotide degradation, GMP => Urate (M00959)
  Adenine ribonucleotide degradation, AMP => Urate (M00958)
  GDP-L-Fuc biosynthesis, GDP-Man => GDP-L-Fuc (M01016)
  GPI-anchor remodeling (M00983)
  Molting hormone biosynthesis, insects, 2,22,25-trideoxyecdysone => ecdysone => 20-hydroxyecdysone (M01013)
  UDP-GlcNAc biosynthesis, GlcNAc => UDP-GlcNAc (M01003)
  GDP-Man biosynthesis, Man => GDP-Man (M01015)
  Juvenile hormone biosynthesis, insects, farnesyl-PP => juvenile hormone III (M01047)
  GDP-Man biosynthesis, Fru-6P => GDP-Man (M01000)

Related pathways
  Glycolysis / Gluconeogenesis; Citrate cycle (TCA cycle); Pentose phosphate pathway; Pentose and glucuronate interconversions; Fructose and mannose metabolism; Galactose metabolism; Ascorbate and aldarate metabolism; Fatty acid biosynthesis; Fatty acid elongation; Fatty acid degradation; Steroid biosynthesis; Ubiquinone and other terpenoid-quinone biosynthesis; Oxidative phosphorylation; Arginine biosynthesis; Purine metabolism; Caffeine metabolism; Pyrimidine metabolism; Alanine, aspartate and glutamate metabolism; Glycine, serine and threonine metabolism; Cysteine and methionine metabolism; Valine, leucine and isoleucine degradation; Valine, leucine and isoleucine biosynthesis; Lysine degradation; Arginine and proline metabolism; Histidine metabolism; Tyrosine metabolism; Phenylalanine metabolism; Tryptophan metabolism; Phenylalanine, tyrosine and tryptophan biosynthesis; beta-Alanine metabolism; Taurine and hypotaurine metabolism; Phosphonate and phosphinate metabolism; Selenocompound metabolism; D-Amino acid metabolism; Glutathione metabolism; Starch and sucrose metabolism; N-Glycan biosynthesis; Other glycan degradation; Mucin type O-glycan biosynthesis; Various types of N-glycan biosynthesis; Other types of O-glycan biosynthesis; Mannose type O-glycan biosynthesis; Amino sugar and nucleotide sugar metabolism; Glycosaminoglycan degradation; Glycosaminoglycan biosynthesis - chondroitin sulfate / dermatan sulfate; Glycosaminoglycan biosynthesis - heparan sulfate / heparin; Biosynthesis of various nucleotide sugars; Glycerolipid metabolism; Inositol phosphate metabolism; Glycosylphosphatidylinositol (GPI)-anchor biosynthesis; Glycerophospholipid metabolism; Ether lipid metabolism; Arachidonic acid metabolism; alpha-Linolenic acid metabolism; Sphingolipid metabolism; Glycosphingolipid biosynthesis - lacto and neolacto series; Glycosphingolipid biosynthesis - globo and isoglobo series; Glycosphingolipid biosynthesis - ganglio series; Pyruvate metabolism; Glyoxylate and dicarboxylate metabolism; Propanoate metabolism; Butanoate metabolism; One carbon pool by folate; Thiamine metabolism; Riboflavin metabolism; Vitamin B6 metabolism; Nicotinate and nicotinamide metabolism; Pantothenate and CoA biosynthesis; Biotin metabolism; Lipoic acid metabolism; Folate biosynthesis; Retinol metabolism; Porphyrin metabolism; Terpenoid backbone biosynthesis; Nitrogen metabolism; Sulfur metabolism; Metabolism of xenobiotics by cytochrome P450; Insect hormone biosynthesis; Drug metabolism - cytochrome P450; Drug metabolism - other enzymes; Biosynthesis of unsaturated fatty acids
